Aminoacyl-tRNA biosynthesis in Shigella sonnei (strain Ss046)
Subsystem of Path2Models BMID000000140468, a genome-scale metabolic model of Shigella sonnei (strain Ss046). It holds 23 reactions and 51 genes.
The model assigns no subsystems; reactions are grouped by the KEGG pathway of their KEGG reaction, so a group may be only a fragment of its pathway. Arrows are two-way because the pipeline did not curate directions.

1. selenophosphate:L-seryl-tRNASec selenium transferase, EC 2.9.1.1
   H(+) + phosphate + L-selenocysteinyl-tRNA(Sec) <=> selenophosphate + L-seryl-tRNA(Sec)  (intracellular)
   Genes: SSON_3817 or MetaCyc_GJJF_3812_MONOMER
   KEGG R08219

2. L-serine:tRNASec ligase (AMP-forming), EC 6.1.1.11
   H(+) + ATP + L-serine + tRNA(Sec) <=> diphosphate(3-) + AMP + L-seryl-tRNA(Sec)  (intracellular)
   Genes: SSON_0894 or MetaCyc_GJJF_891_MONOMER
   KEGG R08218

3. L-glutamate:tRNA(Glu) ligase (AMP-forming), EC 6.1.1.17, 6.1.1.24
   ATP + L-glutamate + tRNA(Glu) <=> diphosphate(3-) + AMP + L-glutamyl-tRNA(Glu)  (intracellular)
   Genes: SSON_2491 or MetaCyc_GJJF_2486_MONOMER
   KEGG R05578

4. L-Isoleucine:tRNA(Ile) ligase (AMP-forming), EC 6.1.1.5
   H(+) + diphosphate(3-) + AMP + L-isoleucyl-tRNA(Ile) <=> L-isoleucine zwitterion + ATP + tRNA(Ile)  (intracellular)
   Genes: SSON_0031 or MetaCyc_GJJF_31_MONOMER
   KEGG R03656

5. L-Asparagine:tRNA(Asn) ligase (AMP-forming), EC 6.1.1.22
   H(+) + diphosphate(3-) + AMP + Asn-tRNA(Asn) <=> L-asparagine zwitterion + ATP + tRNA(Asn)  (intracellular)
   Genes: SSON_0933 or MetaCyc_GJJF_930_MONOMER
   KEGG R03648

6. L-Histidine:tRNA(His) ligase (AMP-forming), EC 6.1.1.21
   H(+) + diphosphate(3-) + AMP + L-histidyl-tRNA(His) <=> L-histidine zwitterion + ATP + tRNA(His)  (intracellular)
   Genes: SSON_2596 or MetaCyc_GJJF_2591_MONOMER
   KEGG R03655

7. L-Phenylalanine:tRNA(Ala) ligase (AMP-forming), EC 6.1.1.20
   H(+) + diphosphate(3-) + AMP + L-phenylalanyl-tRNA(Phe) <=> ATP + tRNA(Phe) + L-phenylalanine  (intracellular)
   Genes: SSON_1444 or SSON_1445 or MetaCyc_GJJF_1440_MONOMER or MetaCyc_GJJF_1441_MONOMER
   KEGG R03660

8. L-Arginine:tRNA(Arg) ligase (AMP-forming), EC 6.1.1.19
   2 H(+) + diphosphate(3-) + AMP + Arg-tRNA(Arg) <=> ATP + L-argininium(1+) + tRNA(Arg)  (intracellular)
   Genes: SSON_1242 or MetaCyc_GJJF_1238_MONOMER
   KEGG R03646

9. L-Glutamine:tRNA(Gln) ligase (AMP-forming), EC 6.1.1.18
   H(+) + diphosphate(3-) + AMP + Gln-tRNA(Gln) <=> ATP + L-glutamine zwitterion + tRNA(Gln)  (intracellular)
   Genes: SSON_0634 or MetaCyc_GJJF_631_MONOMER
   KEGG R03652

10. L-Cysteine:tRNA(Cys) ligase (AMP-forming), EC 6.1.1.16
   H(+) + ATP + L-cysteine zwitterion + tRNA(Cys) <=> diphosphate(3-) + AMP + L-cysteinyl-tRNA(Cys)  (intracellular)
   Genes: SSON_0492 or MetaCyc_GJJF_491_MONOMER
   KEGG R03650

11. glycine:tRNA(Gly) ligase (AMP-forming), EC 6.1.1.14
   H(+) + diphosphate(3-) + AMP + glycyl-tRNA(Gly) <=> glycine + ATP + tRNA(Gly)  (intracellular)
   Genes: SSON_3829 or SSON_3830 or MetaCyc_GJJF_3824_MONOMER or MetaCyc_GJJF_3825_MONOMER
   KEGG R03654

12. L-Aspartate:tRNA(Asp) ligase (AMP-forming), EC 6.1.1.12, 6.1.1.23
   ATP + L-aspartate(1-) + tRNA(Asp) <=> diphosphate(3-) + AMP + L-aspartyl-tRNA(Asn)  (intracellular)
   Genes: SSON_1275 or MetaCyc_GJJF_1271_MONOMER
   KEGG R05577

13. L-Serine:tRNA(Ser) ligase (AMP-forming), EC 6.1.1.11
   H(+) + diphosphate(3-) + AMP + L-seryl-tRNA(Ser) <=> ATP + L-serine + tRNA(Ser)  (intracellular)
   Genes: SSON_0894 or MetaCyc_GJJF_891_MONOMER
   KEGG R03662

14. L-Methionine:tRNAMet ligase (AMP-forming), EC 6.1.1.10
   H(+) + diphosphate(3-) + AMP + Met-tRNA(Met) <=> ATP + L-methionine zwitterion + tRNA(Met)  (intracellular)
   Genes: SSON_2163 or MetaCyc_GJJF_2159_MONOMER
   KEGG R03659

15. L-Valine:tRNAVal ligase (AMP-forming), EC 6.1.1.9
   H(+) + diphosphate(3-) + AMP + L-valyl-tRNA(Val) <=> L-valine zwitterion + ATP + tRNA(Val)  (intracellular)
   Genes: SSON_4443 or MetaCyc_GJJF_4438_MONOMER
   KEGG R03665

16. L-Alanine:tRNA(Ala) ligase (AMP-forming), EC 6.1.1.7
   H(+) + diphosphate(3-) + AMP + Ala-tRNA(Ala) <=> ATP + L-alanine zwitterion + tRNA(Ala)  (intracellular)
   Genes: SSON_2841 or MetaCyc_GJJF_2836_MONOMER
   KEGG R03038

17. L-Lysine:tRNALys ligase (AMP-forming), EC 6.1.1.6
   H(+) + ATP + L-lysinium(1+) + MNXM95609 <=> diphosphate(3-) + AMP + L-lysyl-tRNA(Lys)  (intracellular)
   Genes: SSON_3043 or SSON_4306 or SSON_4341 or MetaCyc_GJJF_3038_MONOMER or MetaCyc_GJJF_4301_MONOMER or MetaCyc_GJJF_4336_MONOMER
   KEGG R03658

18. L-Leucine:tRNA(Leu) ligase (AMP-forming), EC 6.1.1.4
   H(+) + diphosphate(3-) + AMP + Leu-tRNA(Leu) <=> L-leucine zwitterion + ATP + tRNA(Leu)  (intracellular)
   Genes: SSON_0596 or MetaCyc_GJJF_595_MONOMER
   KEGG R03657

19. L-Threonine:tRNA(Thr) ligase (AMP-forming), EC 6.1.1.3
   H(+) + diphosphate(3-) + AMP + L-threonyl-tRNA(Thr) <=> L-threonine zwitterion + ATP + tRNA(Thr)  (intracellular)
   Genes: SSON_1439 or MetaCyc_GJJF_1435_MONOMER
   KEGG R03663

20. L-Tryptophan -tRNA(Trp) ligase (AMP-forming), EC 6.1.1.2
   H(+) + diphosphate(3-) + AMP + L-tryptophyl-tRNA(Trp) <=> ATP + tRNA(Trp) + L-tryptophan zwitterion  (intracellular)
   Genes: SSON_3515 or MetaCyc_GJJF_3510_MONOMER
   KEGG R03664

21. L-Tyrosine:tRNA(Tyr) ligase (AMP-forming), EC 6.1.1.1
   H(+) + diphosphate(3-) + AMP + L-tyrosyl-tRNA(Tyr) <=> ATP + L-tyrosine zwitterion + tRNA(Tyr)  (intracellular)
   Genes: SSON_1519 or MetaCyc_GJJF_1515_MONOMER
   KEGG R02918

22. L-proline:tRNA(Pro) ligase (AMP-forming), EC 6.1.1.15
   H(+) + diphosphate(3-) + AMP + L-prolyl-tRNA(Pro) <=> L-proline + ATP + tRNA(Pro)  (intracellular)
   Genes: SSON_0208 or MetaCyc_GJJF_207_MONOMER
   KEGG R03661

23. 10-Formyltetrahydrofolate:L-methionyl-tRNA N-formyltransferase, EC 2.1.2.9
   (6S)-5,6,7,8-tetrahydrofolate + N-formylmethionyl-tRNA(fMet) <=> 10-formyltetrahydrofolate(2-) + Met-tRNA(Met)  (intracellular)
   Genes: SSON_3428
   KEGG R03940